AGORA2 Enterococcus faecium 9930238 2: Reactions with no subsystem
Organism: Enterococcus faecium 9930238 2
6 reactions and 6 genes.

reaction | equation | compartment | EC | gene rule | PMID
ATPS4: ATP synthase (four protons for one ATP) | ADP [cytosol] + 4 H+ [extracellular space] + phosphate [cytosol] → ATP [cytosol] + H2O [cytosol] + 3 H+ [cytosol] | several | 3.6.3.14 | SGY_RS08950 and unknown gene and SGY_RS08965 and SGY_RS08970 and unknown genes and SGY_RS08955 and SGY_RS08960 and unknown gene | -
FRDO: frdo | Reduced ferredoxin + NADP+ → Oxidized ferredoxin + H+ + NADPH | cytosol | 1.18.1.2 | - | -
NADH10: NADH dehydrogenase (menaquinone-8 & 0 protons) | H+ + Menaquinone 8 + NADH → Menaquinol 8 + NAD+ | cytosol | 1.6.5.3 | SGY_RS05310 | -
NADH5: NADH dehydrogenase (ubiquinone-8 ) | H+ + NADH + Ubiquinone-8 → NAD+ + Ubiquinol-8 | cytosol | 1.6.5.3 | SGY_RS05310 | -
NADH9: NADH dehydrogenase (demethylmenaquinone-8 & 0 protons) | 2-Demethylmenaquinone 8 + H+ + NADH → 2-Demethylmenaquinol 8 + NAD+ | cytosol | 1.6.5.3 | SGY_RS05310 | -
bio1 | 0.0079397 10-Formyltetrahydrofolate + 0.0079397 2-Demethylmenaquinone 8 + 0.0079397 5-Methyltetrahydrofolate + 0.0079397 acyl carrier protein + 0.0018061 Peptidoglycan polymer (n subunits) + 0.0079397 Adenosylcobalamin + 0.0018061 Anteisoheptadecanoyllipoteichoic acid (n=24), linked, unsubstituted + 0.0018061 Anteisoheptadecanoyllipoteichoic acid (n=24), linked, N-acetyl-D-glucosamine + 0.0018061 Anteisoheptadecanoyllipoteichoic acid (n=24), linked, D-alanine substituted + 0.0018061 Anteisoheptadecanoyllipoteichoic acid (n=24), linked, glucose substituted + 0.26756 L-alanine + 0.0079397 S-Adenosyl-L-methionine + 0.1934 L-arginine + 0.14833 L-asparagine + 0.14833 L-aspartate + 41.2914 ATP + 0.0079397 calcium(2+) + 0.0079397 Chloride + 0.0085871 cardiolipin (tetraoctadecanoyl, n-C18:0) + 0.0085871 cardiolipin (14-methyl-hexadecanoyl, anteiso-C17) + 0.0085871 cardiolipin (15-methyl-hexadecanoyl, iso-C17) + 0.0079397 CoA + 0.0079397 Co2+ + 0.026124 CTP + 0.0079397 Cu2+ + 0.056954 L-cysteine + 0.016529 dATP + 0.010348 dCTP + 0.010348 dGTP + DNA replication + 0.016529 dTTP + 0.0079397 FAD + 0.0079397 Fe2+ + 0.0079397 Fe3+ + 0.261 L-glutamine + 0.261 L-glutamate + 0.40933 Glycine + 0.0018061 glycerol teichoic acid (n=45), linked, unsubstituted + 0.0018061 glycerol teichoic acid (n=45), linked, D-ala substituted + 0.0018061 glycerol teichoic acid (n=45), linked, glucose substituted + 0.0079397 Reduced glutathione + 0.042403 GTP + 41.257 H+ + 0.081948 L-histidine + 0.0018061 Isoheptadecanoyllipoteichoic acid (n=24), linked, unsubstituted + 0.0018061 Isoheptadecanoyllipoteichoic acid (n=24), linked, N-acetyl-D-glucosamine + 0.0018061 Isoheptadecanoyllipoteichoic acid (n=24), linked, D-alanine substituted + 0.0018061 Isoheptadecanoyllipoteichoic acid (n=24), linked, glucose substituted + 0.27043 L-isoleucine + 0.0079397 potassium + 0.34746 L-leucine + 0.3237 L-lysine + 0.1135 L-methionine + 0.0079397 magnesium + 0.0079397 Mn2+ + 0.0079397 Menaquinone 8 + 0.0079397 NAD+ + 0.0079397 NADP+ + 0.0085871 phosphatidylethanolamine (dioctadecanoyl, n-C18:0) + 0.0085871 Phosphatidylethanolamine (14-methyl-hexadecanoyl, anteiso-C17) + 0.0085871 Phosphatidylethanolamine (15-methyl-hexadecanoyl, iso-C17) + 0.0085871 Phosphatidylglycerol (dioctadecanoyl, n-C18:0) + 0.0085871 Phosphatidylglycerol (14-methyl-hexadecanoyl, anteiso-C17) + 0.0085871 Phosphatidylglycerol (15-methyl-hexadecanoyl, iso-C17) + 0.17619 L-phenylalanine + 0.0079397 Protoheme + 0.16103 L-proline + Protein biosynthesis + 0.0079397 Putrescine + 0.0079397 Pyridoxal 5-phosphate + 0.0079397 Ubiquinone-8 + 0.0079397 Riboflavin + RNA transcription + 0.21675 L-serine + 0.0079397 Siroheme + 0.0079397 sulfate + 0.0079397 Spermidine + 0.0018061 Stearoyllipoteichoic acid (n=24), linked, unsubstituted + 0.0018061 Stearoyllipoteichoic acid (n=24), linked, N-acetyl-D-glucosamine + 0.0018061 Stearoyllipoteichoic acid (n=24), linked, D-alanine substituted + 0.0018061 Stearoyllipoteichoic acid (n=24), linked, glucose substituted + 0.0018061 minor teichoic acid (acetylgalactosamine glucose phosphate, n=30) + 0.0079397 5,6,7,8-Tetrahydrofolate + 0.0079397 Thiamine diphosphate + 0.18684 L-threonine + 0.054496 L-tryptophan + 0.11104 L-tyrosine + 0.0018061 Undecaprenyl diphosphate + 0.028225 UTP + 0.30772 L-valine + 0.0079397 Zinc → 0.0072242 Peptidoglycan polymer (n-1 subunits) + 41.257 ADP + 0.0079397 apoprotein + Produced biomass + 0.0079397 Cobinamide + 0.0079397 5,6-Dimethylbenzimidazole + 45.354 H2O + 41.2491 phosphate + 0.1849 Diphosphate | cytosol | - | - | -